One subsystem of AGORA 1.03 Bifidobacterium animalis lactis V9, a genome-scale metabolic model of Bifidobacterium animalis lactis V9: 11 reactions and 9 genes.

reaction | equation | compartment | EC | gene rule | PMID
ATP phosphoribosyltransferase | ATP + 5-Phospho-alpha-D-ribose 1-diphosphate -> Diphosphate + 1-(5-Phosphoribosyl)-ATP | cytosol | 2.4.2.17 | 573236.5.peg.805 | -
phosphoribosyl-ATP pyrophosphatase | Water + 1-(5-Phosphoribosyl)-ATP -> proton + Diphosphate + 1-(5-Phosphoribosyl)-AMP | cytosol | 3.6.1.31 | 573236.5.peg.804 and 573236.5.peg.795 | -
phosphoribosyl-AMP cyclohydrolase | Water + 1-(5-Phosphoribosyl)-AMP -> 1-(5-Phosphoribosyl)-5-[(5-phosphoribosylamino)methylideneamino]imidazole-4-carboxamide | cytosol | 3.5.4.19 | 573236.5.peg.804 and 573236.5.peg.795 | -
1-(5-phosphoribosyl)-5-[(5-phosphoribosylamino)methylideneamino)imidazole-4-carboxamide isomerase | 1-(5-Phosphoribosyl)-5-[(5-phosphoribosylamino)methylideneamino]imidazole-4-carboxamide <-> 5-[(5-phospho-1-deoxyribulos-1-ylamino)methylideneamino]-1-(5-phosphoribosyl)imidazole-4-carboxamide | cytosol | 5.3.1.16 | 573236.5.peg.1235 | -
Imidazole-glycerol-3-phosphate synthase | L-glutamine + 5-[(5-phospho-1-deoxyribulos-1-ylamino)methylideneamino]-1-(5-phosphoribosyl)imidazole-4-carboxamide -> 5-Amino-1-(5-Phospho-D-ribosyl)imidazole-4-carboxamide + D-erythro-1-(Imidazol-4-yl)glycerol 3-phosphate + L-glutamate(1-) + proton | cytosol | 2.4.2.-, 4.1.3.-, 4.3.2. | 573236.5.peg.1236 or 573236.5.peg.979 | -
imidazoleglycerol-phosphate dehydratase | D-erythro-1-(Imidazol-4-yl)glycerol 3-phosphate -> Water + 3-(Imidazol-4-yl)-2-oxopropyl phosphate | cytosol | 4.2.1.19 | 573236.5.peg.1238 | -
Histidinol-phosphate aminotransferase (EC 2.6.1.9) | 2-Oxoglutarate + L-Histidinol phosphate <-> L-glutamate(1-) + 3-(Imidazol-4-yl)-2-oxopropyl phosphate | cytosol | 2.6.1.9 | 573236.5.peg.1239 | -
histidinol-phosphatase | Water + L-Histidinol phosphate -> L-Histidinol + hydrogenphosphate | cytosol | 3.1.3.15 | - | -
histidinol dehydrogenase | Water + L-Histidinol + 2 Nicotinamide adenine dinucleotide -> 3 proton + L-histidine + 2 Nicotinamide adenine dinucleotide - reduced | cytosol | 1.1.1.23 | 573236.5.peg.1240 | -
L-histidinol:NAD+ oxidoreductase | L-Histidinol + Nicotinamide adenine dinucleotide <-> proton + L-Histidinal + Nicotinamide adenine dinucleotide - reduced | cytosol | - | 573236.5.peg.1240 | -
L-histidinal:NAD+ oxidoreductase | Water + L-Histidinal + Nicotinamide adenine dinucleotide -> 2 proton + L-histidine + Nicotinamide adenine dinucleotide - reduced | cytosol | - | 573236.5.peg.1240 | -

Subsystem: Histidine metabolism